One subsystem of Clostridium_pasteurianum_BC1_SEED_model (Waschina/gapseqEval), a genome-scale metabolic model of Clostridium pasteurianum BC1: 3 reactions and 8 genes.
The model file names no subsystems; reactions are grouped by the subsystem or pathway that their identifiers have in BiGG, VMH, KEGG or MetaCyc, so a group may be only a fragment of its pathway.

reaction | equation | compartment | EC | gene rule | PMID
S-Adenosyl-L-methionine:tyramine N-methyltransferase | S-Adenosyl-L-methionine + Tyramine <-> S-Adenosyl-homocysteine + H+ + N-Methyltyramine | cytosol_0 | 2.1.1.27 | fig|86416.3.peg.1215 | -
5-Oxopent-3-ene-1,2,5-tricarboxylate carboxy-lyase | H+ + 5-Carboxy-2-oxohept-3-enedioate -> CO2 + 2-Hydroxyhepta-2,4-dienedioate | cytosol_0 | 4.1.1.68 | fig|86416.3.peg.4284 | -
3,4-Dihydroxyphenylethyleneglycol:NAD+ oxidoreductase | NAD + 3,4-Dihydroxyphenylethyleneglycol <-> NADH + H+ + 3,4-Dihydroxymandelaldehyde | cytosol_0 | 1.1.1.1 | fig|86416.3.peg.1042 or fig|86416.3.peg.3555 or fig|86416.3.peg.1743 or fig|86416.3.peg.939 or fig|86416.3.peg.1397 or fig|86416.3.peg.1349 | -

Genes: fig|86416.3.peg.1215, fig|86416.3.peg.4284, fig|86416.3.peg.1042, fig|86416.3.peg.3555, fig|86416.3.peg.1743, fig|86416.3.peg.939, fig|86416.3.peg.1397, fig|86416.3.peg.1349

Subsystem: Tyrosine metabolism